AGORA2 Acinetobacter baumannii ABIsac ColiR: genome-scale metabolic model of Acinetobacter baumannii ABIsac ColiR (version 2.01)
AGORA2 reconstructs the metabolism of human-associated microbes: drafts from KBase/ModelSEED refined with the DEMETER pipeline (Heinken et al. 2023, PMID 36658342).

The model has 1545 reactions, 1350 metabolites and 791 genes. Metabolites by compartment: cytosol 1068, extracellular space 141, periplasm 141.

Subsystems (reactions, genes):
- Transport, periplasmatic: 302, 0
- Glycerophospholipid metabolism: 182, 24
- Exchange/demand reaction: 156, 104
- Fatty acid synthesis: 131, 27
- Nucleotide interconversion: 56, 31
- Valine, leucine, and isoleucine metabolism: 36, 44
- Cell wall biosynthesis: 34, 19
- Lipopolysaccharide biosynthesis: 30, 11
- Arginine and proline metabolism: 26, 31
- Glycolysis/gluconeogenesis: 24, 34
- Folate metabolism: 24, 21
- Methionine and cysteine metabolism: 22, 25
- Glycine, serine, alanine, and threonine metabolism: 22, 28
- Ubiquinone and other terpenoid-quinone biosynthesis: 20, 8
- Citric acid cycle: 19, 23
- NAD metabolism: 19, 19
- Reactions with no subsystem: 19, 7
- Peptide metabolism: 18, 6
- Phenylalanine metabolism: 18, 24
- Histidine metabolism: 17, 19
- Pyruvate metabolism: 16, 24
- Pentose phosphate pathway: 16, 14
- Biotin metabolism: 15, 7
- Terpenoid backbone biosynthesis: 14, 8
- Glyoxylate and dicarboxylate metabolism: 14, 16
- Purine catabolism: 13, 13
- Vitamin B12 metabolism: 13, 8
- Thiamine metabolism: 13, 14
- Vitamin B2 metabolism: 13, 13
- Butanoate metabolism: 12, 23
- Purine synthesis: 12, 11
- Benzoate degradation: 11, 16
- Tryptophan metabolism: 11, 21
- CoA synthesis: 11, 8
- Lysine metabolism: 10, 16
- Vitamin B6 metabolism: 10, 10
- Glutamate metabolism: 10, 13
- Alanine and aspartate metabolism: 10, 18
- Tyrosine metabolism: 9, 14
- Pyrimidine synthesis: 9, 18
- Heme synthesis: 9, 8
- Fatty acid oxidation: 8, 11
- Sulfur metabolism: 8, 12
- Pyrimidine catabolism: 8, 5
- Glutathione metabolism: 7, 11
- Propanoate metabolism: 7, 9
- Urea cycle: 7, 8
- Aminosugar metabolism: 7, 8
- Drug metabolism: 6, 2
- Beta-alanine metabolism: 5, 8
- Unassigned: 5, 3
- Pentose and glucuronate interconversions: 4, 5
- Naphthalene degradation: 4, 2
- Others: 4, 8
- Tetrahydrobiopterin metabolism: 3, 3
- Cholesterol metabolism: 3, 2
- Fructose and mannose metabolism: 3, 4
- Nucleotide salvage pathway: 3, 2
- Inositol phosphate metabolism: 3, 1
- Nitrogen metabolism: 3, 2
- ROS detoxification: 3, 8
- Polycyclic aromatic hydrocarbon degradation: 2, 1
- Nucleotide sugar metabolism: 2, 0
- Galactose metabolism: 2, 3
- tRNA Charging: 2, 2
- Starch and sucrose metabolism: 2, 2
- Carbon fixation pathways in prokaryotes: 1, 6
- Aminobenzoate degradation: 1, 1
- Phosphonate and phosphinate metabolism: 1, 1
- Ascorbate and aldarate metabolism: 1, 1
- Miscellaneous: 1, 2
- Biosynthesis of siderophore group nonribosomal peptides: 1, 1
- Aminophosphonate metabolism: 1, 1
- Oxidative phosphorylation: 1, 1